A KEGG organism pathway
Organism: Vibrio cholerae O1 LMA3984-4 (Prokaryotes > Bacteria > other Gammaproteobacteria > Vibrio)
Derived from the reference map by orthology, which does not show that the pathway is active here.

[Reactions]
Digalactosylceramide => Galactosylceramide. Digalactosylceramide + H2O <=> Galactosylceramide + D-Galactose (R04019, EC 3.2.1.22). Catalysed by alpha-galactosidase: VCLMA_A1479.
Lactosylceramide => Glucosylceramide. Lactosylceramide + H2O <=> Glucosylceramide + D-Galactose (R03355, EC 3.2.1.23). Catalysed by beta-galactosidase: VCLMA_A2049.
Gangliotriaosylceramide-II3 sulfate => Lactosylceramide sulfate. Gangliotriaosylceramide-II3 sulfate + H2O <=> Lactosylceramide sulfate + N-Acetyl-D-galactosamine (R12963, EC 3.2.1.52). Catalysed by hexosaminidase: VCLMA_A1942, VCLMA_A0534.
GM4 => Galactosylceramide. Galactosylceramide + N-Acetylneuraminate <=> GM4 + H2O (R04018, EC 3.2.1.18). Catalysed by sialidase: VCLMA_A1545.
Globoside => alpha-D-Galactosyl-(1->4)-beta-D-galactosyl-(1->4)-beta-D-glucosyl-(1<->1)-ceramide. alpha-D-Galactosyl-(1->4)-beta-D-galactosyl-(1->4)-beta-D-glucosyl-(1<->1)-ceramide + N-Acetyl-D-galactosamine <=> Globoside + H2O (R04184, EC 3.2.1.52). Catalysed by hexosaminidase: VCLMA_A1942, VCLMA_A0534.
alpha-D-Galactosyl-(1->4)-beta-D-galactosyl-(1->4)-beta-D-glucosyl-(1<->1)-ceramide => Lactosylceramide. alpha-D-Galactosyl-(1->4)-beta-D-galactosyl-(1->4)-beta-D-glucosyl-(1<->1)-ceramide + H2O <=> D-Galactose + Lactosylceramide (R03618, EC 3.2.1.22). Catalysed by alpha-galactosidase: VCLMA_A1479.
N-Acetyl-D-galactosaminyl-(N-acetylneuraminyl)-D-galactosyl-D-glucosylceramide => GM3. N-Acetyl-D-galactosaminyl-(N-acetylneuraminyl)-D-galactosyl-D-glucosylceramide + H2O <=> GM3 + N-Acetyl-D-galactosamine (R04586, EC 3.2.1.52). Catalysed by hexosaminidase: VCLMA_A1942, VCLMA_A0534.
GA2 => Lactosylceramide. GA2 + H2O <=> Lactosylceramide + N-Acetyl-D-galactosamine (R03492, EC 3.2.1.52). Catalysed by hexosaminidase: VCLMA_A1942, VCLMA_A0534.

[Compounds on the reference map, across all species]
L-Serine; Palmitoyl-CoA; N-Acylsphingosine; Sphingosine; Ethanolamine phosphate; Sphingomyelin; Sphinganine; Sphinganine 1-phosphate; Glucosylceramide; Lactosylceramide; Psychosine; Galactosylceramide; 3-Dehydrosphinganine; Ceramide 1-phosphate; D-Glucosylsphingosine; Globoside; Lactosylceramide sulfate; Sphingosyl-phosphocholine; GM3; alpha-D-Galactosyl-(1->4)-beta-D-galactosyl-(1->4)-beta-D-glucosyl-(1<->1)-ceramide; N-Acetyl-D-galactosaminyl-(N-acetylneuraminyl)-D-galactosyl-D-glucosylceramide; D-Galactosyl-N-acetyl-D-galactosaminyl-(N-acetylneuraminyl)-D-galactosyl-D-glucosylceramide; Ceramide 2-aminoethylphosphonate; Ceramide phosphoethanolamine; Sphingosine 1-phosphate; Sulfatide; Digalactosylceramide; Digalactosylceramide sulfate; GM4; GA2; GA1; Dihydroceramide; Phytosphingosine; Phytoceramide; Gangliotriaosylceramide-II3 sulfate

Name of this pathway: Sphingolipid metabolism - Vibrio cholerae O1 LMA3984-4
KEGG pathway vcl00600
Class: Metabolism > Lipid metabolism

[Related pathways]
Glycine, serine and threonine metabolism
